# Cardiolipin Biosynthesis CL(12:0/13:0/22:0/22:0) (SMP0189646)

Organism: Homo sapiens
Category: Metabolite Pathway / Metabolic

## Description
Cardiolipin (CL) is an important component of the inner mitochondrial membrane where it constitutes about 20% of the total lipid composition. It is essential for the optimal function of numerous enzymes that are involved in mitochondrial energy metabolism (Wikipedia). Cardiolipin biosynthesis occurs mainly in the mitochondria, but there also exists an alternative synthesis route for CDP-diacylglycerol that takes place in the endoplasmic reticulum. This second route may supplement this pathway. All membrane-localized enzymes are coloured dark green in the image. First, dihydroxyacetone phosphate (or glycerone phosphate) from glycolysis is used by the cytosolic enzyme glycerol-3-phosphate dehydrogenase [NAD(+)] to synthesize sn-glycerol 3-phosphate. Second, the mitochondrial outer membrane enzyme glycerol-3-phosphate acyltransferase esterifies an acyl-group to the sn-1 position of sn-glycerol 3-phosphate to form 1-acyl-sn-glycerol 3-phosphate (lysophosphatidic acid or LPA). Third, the enzyme 1-acyl-sn-glycerol-3-phosphate acyltransferase converts LPA into phosphatidic acid (PA or 1,2-diacyl-sn-glycerol 3-phosphate) by esterifying an acyl-group to the sn-2 position of the glycerol backbone. PA is then transferred to the inner mitochondrial membrane to continue cardiolipin synthesis. Fourth, magnesium-dependent phosphatidate cytidylyltransferase catalyzes the conversion of PA into CDP-diacylglycerol. Fifth, CDP-diacylglycerol--glycerol-3-phosphate 3-phosphatidyltransferase synthesizes phosphatidylglycerophosphate (PGP). Sixth, phosphatidylglycerophosphatase and protein-tyrosine phosphatase dephosphorylates PGP to form phosphatidylglycerol (PG). Last, cardiolipin synthase catalyzes the synthesis of cardiolipin by transferring a phosphatidyl group from a second CDP-diacylglycerol to PG. It requires a divalent metal cation cofactor.

## Reactions among these elements
1. Dihydroxyacetone phosphate + NADH => Glycerol 3-phosphate + NAD; catalyst: Glycerol-3-phosphate dehydrogenase [NAD(+)], cytoplasmic (GPD1)
2. Lauroyl-CoA + Glycerol 3-phosphate => Coenzyme A + LysoPA(12:0/0:0); catalyst: Glycerol-3-phosphate acyltransferase (GPAM), glycerol-3-phosphate acyltransferase

## Proteins
Glycerol-3-phosphate dehydrogenase [NAD(+)], cytoplasmic (GPD1, P21695); 1-Acyl-sn-glycerol-3-phosphate acyltransferase epsilon (AGPAT5, Q9NUQ2); Phosphatidate cytidylyltransferase 2 (CDS2, O95674); CDP-diacylglycerol--glycerol-3-phosphate 3-phosphatidyltransferase, mitochondrial (PGS1, Q32NB8); Phosphatidylglycerophosphatase and protein-tyrosine phosphatase 1 (PTPMT1, Q8WUK0); Cardiolipin synthase (CRLS1, Q9UJA2); Glycerol-3-phosphate acyltransferase

## Genes in the diagram
GPAM

## Metabolites
CDP-DG(22:0/22:0); Coenzyme A; Cytidine monophosphate; Cytidine triphosphate; Dihydroxyacetone phosphate; Glycerol 3-phosphate; Hydrogen Ion; Lauroyl-CoA; LysoPA(12:0/0:0); NAD; NADH; PG(16:0/16:0); Phosphate; Pyrophosphate; Tridecanoyl-CoA; Water

## References
PMID 16678169, PMID 21173190, PMID 22409430, PMID 16460752, PMID 24549054, PMID 7772607, PMID 14702039, PMID 17974005